SRR9274944.asm1 (Gibbons-Lab/2021_microbiome_course_data): Fatty acid activation
Organism: an organism or community that the file does not name
7 reactions and 5 genes.
The model file names no subsystems; reactions are grouped by the subsystem or pathway that their identifiers have in BiGG, VMH, KEGG or MetaCyc, so a group may be only a fragment of its pathway.

- ATP + CoA + Hexadecanoate (n-C16:0) -> AMP + Palmitoyl-CoA (n-C16:0CoA) + Diphosphate in the cytosol. Fatty acid  CoA ligase  hexadecanoate (EC 6.2.1.3), encoded by k141_18_128 or k141_18_180 or k141_18_185 or k141_5_21.
- ATP + CoA + Hexadecenoate (n-C16:1) -> AMP + Hexadecenoyl-CoA (n-C16:1CoA) + Diphosphate in the cytosol. Fatty acid  CoA ligase  hexadecenoate, encoded by k141_18_128 or k141_18_180 or k141_18_185 or k141_5_21.
- ATP + CoA + Octadecanoate (n-C18:0) -> AMP + Diphosphate + Stearoyl-CoA (n-C18:0CoA) in the cytosol. Fatty acid  CoA ligase  octadecanoate (EC 6.2.1.3), encoded by k141_18_128 or k141_18_180 or k141_18_185 or k141_5_21.
- ATP + CoA + Octadecenoate (n-C18:1) -> AMP + Octadecenoyl-CoA (n-C18:1CoA) + Diphosphate in the cytosol. Fatty acid  CoA ligase  octadecenoate, encoded by k141_18_128 or k141_18_180 or k141_18_185 or k141_25_266 or k141_5_21.
- ATP + CoA + Vaccenic acid -> AMP + Diphosphate + Vaccenyl coenzyme A in the cytosol. Fatty-acid--CoA ligase, encoded by k141_18_180 or k141_5_21.
- ATP + CoA + Linoleic acid (all cis C18:2) n-6 -> AMP + Linoleic coenzyme A + Diphosphate in the cytosol. Linoleic acid:CoA ligase (AMP-forming) (EC 6.2.1.3), encoded by k141_18_128 or k141_18_180 or k141_18_185 or k141_5_21.
- ATP + CoA + Octanoate (n-C8:0) -> AMP + Octanoyl-CoA (n-C8:0CoA) + Diphosphate in the cytosol. Fatty-acid--CoA ligase (octanoate) (EC 6.2.1.3), encoded by k141_18_128 or k141_18_180 or k141_18_185 or k141_5_21.

Genes: k141_18_128, k141_18_180, k141_18_185, k141_5_21, k141_25_266